One subsystem of Carboxydothermus hydrogenoformans Z-2901 SEED model (ModelSEED/ProjectNotebooks), a genome-scale metabolic model of Carboxydothermus hydrogenoformans: 4 reactions and 3 genes.

1. L-Aspartate:2-oxoglutarate aminotransferase, EC 2.6.1.57
   Oxaloacetate + Pretyrosine ⇌ L-Aspartate + Prephenate  (cytosol)
   Genes: peg.2575

2. Prephenate:NADP+ oxidoreductase(decarboxylating), EC 1.3.1.13
   NADP + Prephenate → NADPH + CO2 + p-hydroxyphenylpyruvate  (cytosol)
   Genes: peg.918

3. L-Tyrosine:2-oxoglutarate aminotransferase, EC 2.6.1.1
   2-Oxoglutarate + L-Tyrosine ⇌ L-Glutamate + p-hydroxyphenylpyruvate  (cytosol)
   Genes: (peg.1133) or (peg.2575)

4. L-Phenylalanine:2-oxoglutarate aminotransferase, EC 2.6.1.1
   2-Oxoglutarate + L-Phenylalanine ⇌ L-Glutamate + Phenylpyruvate  (cytosol)
   Genes: (peg.1133) or (peg.2575)

Subsystem: Phenylalanine and Tyrosine Branches from Chorismate